One subsystem of TRUNC_070 (petemeng/metagenomics-best-practices), a genome-scale metabolic model of an organism or community that the file does not name: 3 reactions and 1 gene.

reaction | equation | compartment | EC | gene rule | PMID
vanillin:NAD oxidoreductase | H2O + NAD + Vanillin -> 2 H+ + NADH + Vanillate | cytosol | 1.2.1.67 | TRUNC_070__k141_48685_4 | -
G6PDH1 | NAD + D-glucose-6-phosphate -> H+ + NADH + 6-phospho-D-glucono-1-5-lactone | cytosol | 1.2.1.67 | TRUNC_070__k141_48685_4 | -
Vanillin: NAD oxidoreductase (34dhbald) | H2O + NAD + Protocatechualdehyde <-> H+ + NADH + Protocatechuate | cytosol | 1.2.1.67 | TRUNC_070__k141_48685_4 | -

Subsystem: vanillin and vanillate degradation II